# De Novo Triacylglycerol Biosynthesis TG(21:0/21:0/i-16:0) (SMP0035476, PW036378)

Organism: Homo sapiens
Category: Metabolic

## Summary
A triglyceride (TG, triacylglycerol, TAG, or triacylglyceride) is an ester derived from glycerol and three fatty acids. Triglycerides are the main constituents of body fat in humans and other animals, as well as vegetable fat. They are also present in the blood to enable the bidirectional transference of adipose fat and blood glucose from the liver, and are a major component of human skin oils. (Wikipedia) De novo biosynthesis of triglycerides is also known as the phosphatidic acid pathway, and it is mainly associated with the liver and adipose tissue. All membrane-localized enzymes are coloured dark green in the image. First, dihydroxyacetone phosphate (or glycerone phosphate) from glycolysis is used by the cytosolic enzyme glycerol-3-phosphate dehydrogenase [NAD(+)] to synthesize sn-glycerol 3-phosphate. Second, the mitochondrial outer membrane enzyme glycerol-3-phosphate acyltransferase esterifies an acyl-group to the sn-1 position of sn-glycerol 3-phosphate to form 1-acyl-sn-glycerol 3-phosphate (lysophosphatidic acid or LPA). The next three steps are localized to the endoplasmic reticulum membrane. The enzyme 1-acyl-sn-glycerol-3-phosphate acyltransferase converts LPA into phosphatidic acid (1,2-diacyl-sn-glycerol 3-phosphate) by esterifying an acyl-group to the sn-2 position of the glycerol backbone. Next, magnesium-dependent phosphatidate phosphatase catalyzes the conversion of phosphatidic acid into diacylglycerol. Last, the enzyme diacylglycerol O-acyltransferase synthesizes triacylglycerol from diacylglycerol and a fatty acyl-CoA.

## Reactions
1. NADH + Dihydroxyacetone phosphate + Hydrogen Ion => NAD + Glycerol 3-phosphate; catalysed by Glycerol-3-phosphate dehydrogenase [NAD(+)], cytoplasmic (GPD1)
2. Heneicosanoyl-CoA + Glycerol 3-phosphate => Coenzyme A + LPA(21:0/0:0); catalysed by Glycerol-3-phosphate acyltransferase 1, mitochondrial (GPAM)
3. Heneicosanoyl-CoA + LPA(21:0/0:0) => Coenzyme A + PA(21:0/21:0); catalysed by 1-acyl-sn-glycerol-3-phosphate acyltransferase alpha (AGPAT1)
4. Water + PA(21:0/21:0) => Phosphate + DG(21:0/21:0/0:0); catalysed by Phosphatidate phosphatase LPIN1 (LPIN1)
5. Isohexadecanoyl-CoA + DG(21:0/21:0/0:0) => Coenzyme A + TG(21:0/21:0/i-16:0); catalysed by Diacylglycerol O-acyltransferase 1 (DGAT1)

## Linked pathways
Glycolysis via Dihydroxyacetone phosphate

## Proteins
Glycerol-3-phosphate acyltransferase 1, mitochondrial (GPAM, Q9HCL2); Glycerol-3-phosphate dehydrogenase [NAD(+)], cytoplasmic (GPD1, P21695); 1-acyl-sn-glycerol-3-phosphate acyltransferase alpha (AGPAT1, Q99943); Diacylglycerol O-acyltransferase 1 (DGAT1, O75907); Phosphatidate phosphatase LPIN1 (LPIN1, Q14693)

## Metabolites
Coenzyme A; DG(21:0/21:0/0:0); Dihydroxyacetone phosphate; Glycerol 3-phosphate; Heneicosanoyl-CoA; Hydrogen Ion; Isohexadecanoyl-CoA; LPA(21:0/0:0); NAD; NADH; PA(21:0/21:0); Phosphate; TG(21:0/21:0/i-16:0); Water

## References
PMID 18238778, PMID 21873652, PMID 16214399, PMID 8944226, PMID 24549054, PMID 7772607, PMID 14702039, PMID 17974005